# Cardiolipin Biosynthesis CL(20:4(5Z,8Z,11Z,14Z)/18:1(11Z)/22:5(7Z,10Z,13Z,16Z,19Z)/22:5(4Z,7Z,10Z,13Z,16Z)) (SMP0095122, PW096143)

Organism: Rattus norvegicus
Category: Metabolic

## Description
Cardiolipin (CL) is an important component of the inner mitochondrial membrane where it constitutes about 20% of the total lipid composition. It is essential for the optimal function of numerous enzymes that are involved in mitochondrial energy metabolism (Wikipedia). Cardiolipin biosynthesis occurs mainly in the mitochondria, but there also exists an alternative synthesis route for CDP-diacylglycerol that takes place in the endoplasmic reticulum. This second route may supplement this pathway. All membrane-localized enzymes are coloured dark green in the image. First, dihydroxyacetone phosphate (or glycerone phosphate) from glycolysis is used by the cytosolic enzyme glycerol-3-phosphate dehydrogenase [NAD(+)] to synthesize sn-glycerol 3-phosphate. Second, the mitochondrial outer membrane enzyme glycerol-3-phosphate acyltransferase esterifies an acyl-group to the sn-1 position of sn-glycerol 3-phosphate to form 1-acyl-sn-glycerol 3-phosphate (lysophosphatidic acid or LPA). Third, the enzyme 1-acyl-sn-glycerol-3-phosphate acyltransferase converts LPA into phosphatidic acid (PA or 1,2-diacyl-sn-glycerol 3-phosphate) by esterifying an acyl-group to the sn-2 position of the glycerol backbone. PA is then transferred to the inner mitochondrial membrane to continue cardiolipin synthesis. Fourth, magnesium-dependent phosphatidate cytidylyltransferase catalyzes the conversion of PA into CDP-diacylglycerol. Fifth, CDP-diacylglycerol--glycerol-3-phosphate 3-phosphatidyltransferase synthesizes phosphatidylglycerophosphate (PGP). Sixth, phosphatidylglycerophosphatase and protein-tyrosine phosphatase dephosphorylates PGP to form phosphatidylglycerol (PG). Last, cardiolipin synthase catalyzes the synthesis of cardiolipin by transferring a phosphatidyl group from a second CDP-diacylglycerol to PG. It requires a divalent metal cation cofactor.

## Reactions
1. NADH + Dihydroxyacetone phosphate + Hydrogen Ion => NAD + Glycerol 3-phosphate; catalyst: Glycerol-3-phosphate dehydrogenase [NAD(+)], cytoplasmic (Gpd1l)
2. Arachidonyl-CoA + Glycerol 3-phosphate => Coenzyme A + LPA(20:4(5Z,8Z,11Z,14Z)/0:0); catalyst: Glycerol-3-phosphate acyltransferase 2, mitochondrial (Gpat2)
3. LPA(20:4(5Z,8Z,11Z,14Z)/0:0) + cis-Vaccenoyl-CoA => Coenzyme A + PA(20:4(5Z,8Z,11Z,14Z)/18:1(11Z)); catalyst: 1-acylglycerol-3-phosphate O-acyltransferase 1
4. Transport: PA(20:4(5Z,8Z,11Z,14Z)/18:1(11Z)) [Mitochondrial Outer Membrane] => PA(20:4(5Z,8Z,11Z,14Z)/18:1(11Z)) [Mitochondrial Inner Membrane]
5. Cytidine triphosphate + PA(20:4(5Z,8Z,11Z,14Z)/18:1(11Z)) => CDP-DG(20:4(5Z,8Z,11Z,14Z)/18:1(11Z)) + Pyrophosphate; catalyst: Phosphatidate cytidylyltransferase (Cds2); EC 2.7.7.41
6. CDP-DG(20:4(5Z,8Z,11Z,14Z)/18:1(11Z)) + Glycerol 3-phosphate => Cytidine monophosphate + PGP(20:4(5Z,8Z,11Z,14Z)/18:1(11Z)); catalyst: CDP-diacylglycerol--glycerol-3-phosphate 3-phosphatidyltransferase (Pgs1); EC 2.7.8.5
7. Water + PGP(20:4(5Z,8Z,11Z,14Z)/18:1(11Z)) => Phosphate + PG(20:4(5Z,8Z,11Z,14Z)/18:1(11Z)); catalyst: Phosphatidylglycerophosphatase and protein-tyrosine phosphatase 1 (Ptpmt1)
8. CDP-DG(22:5(7Z,10Z,13Z,16Z,19Z)/22:5(4Z,7Z,10Z,13Z,16Z)) + PG(20:4(5Z,8Z,11Z,14Z)/18:1(11Z)) => Cytidine monophosphate + CL(20:4(5Z,8Z,11Z,14Z)/18:1(11Z)/22:5(7Z,10Z,13Z,16Z,19Z)/22:5(4Z,7Z,10Z,13Z,16Z)); catalyst: Cardiolipin synthase (CMP-forming) (Crls1)

## Linked pathways
Glycolysis via Dihydroxyacetone phosphate

## Proteins
Phosphatidate cytidylyltransferase (Cds2, G3V8W2); Phosphatidylglycerophosphatase and protein-tyrosine phosphatase 1 (Ptpmt1, G3V7B6); CDP-diacylglycerol--glycerol-3-phosphate 3-phosphatidyltransferase (Pgs1, D4A5W8); Cardiolipin synthase (CMP-forming) (Crls1, Q5U2V5); Glycerol-3-phosphate dehydrogenase [NAD(+)] (Gpd1l, D3ZAP9); Glycerol-3-phosphate acyltransferase 2, mitochondrial (Gpat2, D3ZI76); 1-acylglycerol-3-phosphate O-acyltransferase 1

## Metabolites
Arachidonyl-CoA; CDP-DG(20:4(5Z,8Z,11Z,14Z)/18:1(11Z)); CDP-DG(22:5(7Z,10Z,13Z,16Z,19Z)/22:5(4Z,7Z,10Z,13Z,16Z)); CL(20:4(5Z,8Z,11Z,14Z)/18:1(11Z)/22:5(7Z,10Z,13Z,16Z,19Z)/22:5(4Z,7Z,10Z,13Z,16Z)); Coenzyme A; Cytidine monophosphate; Cytidine triphosphate; Dihydroxyacetone phosphate; Glycerol 3-phosphate; Hydrogen Ion; LPA(20:4(5Z,8Z,11Z,14Z)/0:0); NAD; NADH; PA(20:4(5Z,8Z,11Z,14Z)/18:1(11Z)); PG(20:4(5Z,8Z,11Z,14Z)/18:1(11Z)); PGP(20:4(5Z,8Z,11Z,14Z)/18:1(11Z)); Phosphate; Pyrophosphate; Water; cis-Vaccenoyl-CoA